AGORA2 Streptococcus parasanguinis FW213: Bile acid metabolism
Organism: Streptococcus parasanguinis FW213
3 reactions and 5 genes.

- 7alpha,12alpha-Dihydroxy-3-oxochol-4-enoate <-> H2O + 12alpha-Hydroxy-3-oxochola-4,6-dienoate in the cytosol. 7alpha,12alpha-dihydroxy-3-oxochol-4-enoate hydro-lyase, encoded by WP_003018962.1.
- Glycodeoxycholic Acid + H2O -> deoxycholic acid + Glycine + H+ in the extracellular space. Glycodeoxycholate hydrolysis by bile salt hydrolase (EC 3.5.1.24), encoded by SPAF_RS00290 or WP_041826328.1 or WP_003016027.1 or SPAF_RS09830.
- H2O + Taurodeoxycholic acid -> deoxycholic acid + Taurine in the extracellular space. Taurodeoxycholate hydrolysis by bile salt hydrolase (EC 3.5.1.24), encoded by SPAF_RS00290 or WP_041826328.1 or SPAF_RS09830 or WP_003016027.1.